One subsystem of Mycoplasmoidaceae_MAG_04_testmultiplegenomes (TheMEMOLab/SalmonMicrobialGenomeAtlas_SMGA), a genome-scale metabolic model of an organism or community that the file does not name: 8 reactions and 4 genes.

- Glyceraldehyde 3-phosphate + H+ + Pyruvate → CO2 + 1-deoxy-D-xylulose 5-phosphate in the cytosol. 1-deoxy-D-xylulose 5-phosphate synthase (EC 2.2.1.7), no gene assigned.
- 1-deoxy-D-xylulose 5-phosphate + H+ + NADPH ⇌ 2-C-methyl-D-erythritol 4-phosphate + NADP+ in the cytosol. 1-deoxy-D-xylulose reductoisomerase, reversible, encoded by Mycoplasmoidaceae_MAG_04__testmultiplegenomes.RAST.CDS.1032 or Mycoplasmoidaceae_MAG_04__testmultiplegenomes.RAST.CDS.1031.
- 2-C-methyl-D-erythritol 4-phosphate + CTP + H+ → 4-(cytidine 5-diphospho)-2-C-methyl-D-erythritol + Diphosphate in the cytosol. 2-C-methyl-D-erythritol 4-phosphate cytidylyltransferase (EC 2.7.7.60), encoded by Mycoplasmoidaceae_MAG_04__testmultiplegenomes.RAST.CDS.592.
- 4-(cytidine 5-diphospho)-2-C-methyl-D-erythritol + ATP → 2-phospho-4-(cytidine 5-diphospho)-2-C-methyl-D-erythritol + ADP + H+ in the cytosol. 4-(cytidine 5-diphospho)-2-C-methyl-D-erythritol kinase (EC 2.7.1.148), no gene assigned.
- 2-phospho-4-(cytidine 5-diphospho)-2-C-methyl-D-erythritol → 2-C-methyl-D-erythritol 2,4-cyclodiphosphate + CMP in the cytosol. 2-C-methyl-D-erythritol 2,4-cyclodiphosphate synthase (EC 4.6.1.12), no gene assigned.
- 2-C-methyl-D-erythritol 2,4-cyclodiphosphate + NADH → 1-hydroxy-2-methyl-2-(E)-butenyl 4-diphosphate + H2O + NAD+ in the cytosol. 2C-methyl-D-erythritol 2,4 cyclodiphosphate dehydratase, no gene assigned.
- 1-hydroxy-2-methyl-2-(E)-butenyl 4-diphosphate + H+ + NADH → Dimethylallyl diphosphate + H2O + NAD+ in the cytosol. 1-hydroxy-2-methyl-2-(E)-butenyl 4-diphosphate reductase (dmpp) (EC 1.17.1.2), encoded by Mycoplasmoidaceae_MAG_04__testmultiplegenomes.RAST.CDS.757.
- 1-hydroxy-2-methyl-2-(E)-butenyl 4-diphosphate + H+ + NADPH → H2O + Isopentenyl diphosphate + NADP+ in the cytosol. isopentenyl-diphosphateNAD(P)+ oxidoreductase, encoded by Mycoplasmoidaceae_MAG_04__testmultiplegenomes.RAST.CDS.757.

Subsystem: Terpenoid backbone biosynthesis